One subsystem of PlantCoreMetabolism v2.0.0 (cropsinsilico/tissue-specific-FBA-models), a genome-scale metabolic model of an organism or community that the file does not name: 6 reactions.

1. ACONITATEDEHYDR-RXN:Aconitate hydratase, EC 4.2.1.3
   Citrate <=> CIS-ACONITATE + H2O  (cytoplasm)

2. ACONITATEHYDR-RXN:NIL, EC 4.2.1.3
   CIS-ACONITATE + H2O <=> THREO-DS-ISO-CITRATE  (cytoplasm)

3. CITSYN-RXN:Citrate (si)-synthase, EC 2.3.3.1
   H2O + OXALACETIC_ACID + ACETYL-COA => H+ + Citrate + CO-A  (peroxisome)

4. CITSYN-RXN:Citrate (si)-synthase, EC 2.3.3.1
   H2O + ACETYL-COA + OXALACETIC_ACID => CO-A + Citrate + H+  (mitochondrion)

5. ACONITATEDEHYDR-RXN:Aconitate hydratase, EC 4.2.1.3
   Citrate <=> CIS-ACONITATE + H2O  (mitochondrion)

6. ACONITATEHYDR-RXN:NIL, EC 4.2.1.3
   CIS-ACONITATE + H2O <=> THREO-DS-ISO-CITRATE  (mitochondrion)

Subsystem: glyoxylatecycle, TCAcyclevariationIII(eukaryotic), TCAcyclevariationIV